Pathway: Metabolic pathways - Corynebacterium choanae (part 2 of 5)
KEGG pathway ccho01100
Organism: Corynebacterium choanae (Prokaryotes > Bacteria > Actinomycetota > Corynebacterium)
Projected from a reference pathway through KEGG orthologs, so not all of it need apply to this organism.

## Gluconeogenesis, oxaloacetate => fructose-6P (module M00003, complete in this genome)
Step 1: Oxaloacetate <=> Phosphoenolpyruvate. GTP + Oxaloacetate <=> GDP + Phosphoenolpyruvate + CO2 (R00431, EC 4.1.1.32). Catalysed by phosphoenolpyruvate carboxykinase (GTP): pckG (CCHOA_11685). Alternatively: ITP + Oxaloacetate <=> IDP + Phosphoenolpyruvate + CO2 (R00726, EC 4.1.1.32). Catalysed by phosphoenolpyruvate carboxykinase (GTP): pckG.
Step 2: Phosphoenolpyruvate <=> 2-Phospho-D-glycerate. Reaction R00658 (eno), as in step 9 of module M00001.
Step 3: 2-Phospho-D-glycerate <=> 3-Phospho-D-glycerate. Reaction R01518 (gpmA), as in step 8 of module M00001.
Step 4: 3-Phospho-D-glycerate <=> 3-Phospho-D-glyceroyl phosphate. Reaction R01512 (pgk), as in step 7 of module M00001.
Step 5: 3-Phospho-D-glyceroyl phosphate <=> D-Glyceraldehyde 3-phosphate. Reaction R01061 (gap1, gap2), as in step 6 of module M00001.
Step 6: D-Glyceraldehyde 3-phosphate <=> Glycerone phosphate. Reaction R01015 (tpiA), as in step 5 of module M00001.
Step 7: Glycerone phosphate + D-Glyceraldehyde 3-phosphate <=> D-Fructose 1,6-bisphosphate. Reaction R01068 (fba1, fba2), as in step 4 of module M00001.
Step 8: D-Fructose 1,6-bisphosphate <=> D-Fructose 6-phosphate. D-Fructose 1,6-bisphosphate + H2O <=> D-Fructose 6-phosphate + Orthophosphate (R00762, EC 3.1.3.11). Catalysed by fructose-1,6-bisphosphatase II: glpX (CCHOA_03845).

## C5 isoprenoid biosynthesis, non-mevalonate pathway (module M00096, complete in this genome)
Step 1: D-Glyceraldehyde 3-phosphate + Pyruvate <=> 1-Deoxy-D-xylulose 5-phosphate. Pyruvate + D-Glyceraldehyde 3-phosphate <=> 1-Deoxy-D-xylulose 5-phosphate + CO2 (R05636, EC 2.2.1.7). Catalysed by 1-deoxy-D-xylulose-5-phosphate synthase: dxs (CCHOA_06665).
Step 2: 1-Deoxy-D-xylulose 5-phosphate <=> 2-C-Methyl-D-erythritol 4-phosphate. 2-C-Methyl-D-erythritol 4-phosphate + NADP+ <=> 1-Deoxy-D-xylulose 5-phosphate + NADPH + H+ (R05688, EC 1.1.1.267). Catalysed by 1-deoxy-D-xylulose-5-phosphate reductoisomerase: dxr (CCHOA_07280).
Step 3: 2-C-Methyl-D-erythritol 4-phosphate <=> 4-(Cytidine 5'-diphospho)-2-C-methyl-D-erythritol. 2-C-Methyl-D-erythritol 4-phosphate + CTP <=> 4-(Cytidine 5'-diphospho)-2-C-methyl-D-erythritol + Diphosphate (R05633, EC 2.7.7.60). Catalysed by 2-C-methyl-D-erythritol 4-phosphate cytidylyltransferase: ispD (CCHOA_01690).
Step 4: 4-(Cytidine 5'-diphospho)-2-C-methyl-D-erythritol <=> 2-Phospho-4-(cytidine 5'-diphospho)-2-C-methyl-D-erythritol. 4-(Cytidine 5'-diphospho)-2-C-methyl-D-erythritol + ATP <=> 2-Phospho-4-(cytidine 5'-diphospho)-2-C-methyl-D-erythritol + ADP (R05634, EC 2.7.1.148). Catalysed by 4-diphosphocytidyl-2-C-methyl-D-erythritol kinase: ispE (CCHOA_03590).
Step 5: 2-Phospho-4-(cytidine 5'-diphospho)-2-C-methyl-D-erythritol <=> 2-C-Methyl-D-erythritol 2,4-cyclodiphosphate. 2-Phospho-4-(cytidine 5'-diphospho)-2-C-methyl-D-erythritol <=> 2-C-Methyl-D-erythritol 2,4-cyclodiphosphate + CMP (R05637, EC 4.6.1.12). Catalysed by 2-C-methyl-D-erythritol 2,4-cyclodiphosphate synthase: ispF (CCHOA_01695).
Step 6: 2-C-Methyl-D-erythritol 2,4-cyclodiphosphate <=> 1-Hydroxy-2-methyl-2-butenyl 4-diphosphate. 2-C-Methyl-D-erythritol 2,4-cyclodiphosphate + 2 Reduced ferredoxin <=> 1-Hydroxy-2-methyl-2-butenyl 4-diphosphate + H2O + 2 Oxidized ferredoxin (R08689, EC 1.17.7.1). Catalysed by (E)-4-hydroxy-3-methylbut-2-enyl-diphosphate synthase: ispG (CCHOA_07270). Alternatively: 1-Hydroxy-2-methyl-2-butenyl 4-diphosphate + H2O + Oxidized flavodoxin <=> 2-C-Methyl-D-erythritol 2,4-cyclodiphosphate + Reduced flavodoxin (R10859, EC 1.17.7.3). Catalysed by (E)-4-hydroxy-3-methylbut-2-enyl-diphosphate synthase: ispG.
Step 7: 1-Hydroxy-2-methyl-2-butenyl 4-diphosphate <=> Isopentenyl diphosphate. 1-Hydroxy-2-methyl-2-butenyl 4-diphosphate + 2 Reduced ferredoxin + 2 H+ <=> Isopentenyl diphosphate + 2 Oxidized ferredoxin + H2O (R05884, EC 1.17.7.4). Catalysed by 4-hydroxy-3-methylbut-2-en-1-yl diphosphate reductase: ispH (CCHOA_03865).
Step 8: Isopentenyl diphosphate <=> Dimethylallyl diphosphate (R01123, EC 5.3.3.2). Catalysed by isopentenyl-diphosphate Delta-isomerase: idi (CCHOA_08440).

## Heme biosynthesis, bacteria, glutamyl-tRNA => coproporphyrin III => heme (module M00926, complete in this genome)
Step 1: L-Glutamyl-tRNA(Glu) <=> (S)-4-Amino-5-oxopentanoate. L-Glutamyl-tRNA(Glu) + NADPH + H+ <=> (S)-4-Amino-5-oxopentanoate + tRNA(Glu) + NADP+ (R04109, EC 1.2.1.70). Catalysed by glutamyl-tRNA reductase: hemA (CCHOA_10510).
Step 2: (S)-4-Amino-5-oxopentanoate <=> 5-Aminolevulinate. 5-Aminolevulinate <=> (S)-4-Amino-5-oxopentanoate (R02272, EC 5.4.3.8). Catalysed by glutamate-1-semialdehyde 2,1-aminomutase: hemL2 (CCHOA_10470).
Step 3: 5-Aminolevulinate <=> Porphobilinogen. 2 5-Aminolevulinate <=> Porphobilinogen + 2 H2O (R00036, EC 4.2.1.24). Catalysed by porphobilinogen synthase: hemB (CCHOA_10495).
Step 4: Porphobilinogen <=> Hydroxymethylbilane. 4 Porphobilinogen + H2O <=> Hydroxymethylbilane + 4 Ammonia (R00084, EC 2.5.1.61). Catalysed by hydroxymethylbilane synthase: hemC (CCHOA_10505).
Step 5: Hydroxymethylbilane <=> Uroporphyrinogen III. Hydroxymethylbilane <=> Uroporphyrinogen III + H2O (R03165, EC 4.2.1.75). Catalysed by uroporphyrinogen III methyltransferase / synthase: nasF2 (CCHOA_10500).
Step 6: Uroporphyrinogen III <=> Coproporphyrinogen III. Uroporphyrinogen III <=> Coproporphyrinogen III + 4 CO2 (R03197, EC 4.1.1.37). Catalysed by uroporphyrinogen decarboxylase: hemE (CCHOA_10480).
Step 7: Coproporphyrinogen III <=> Coproporphyrin III. Coproporphyrinogen III + 3 Oxygen <=> Coproporphyrin III + 3 Hydrogen peroxide (R04178, EC 1.3.3.15). Catalysed by protoporphyrinogen/coproporphyrinogen III oxidase: hemY (CCHOA_10475).
Step 8: Coproporphyrin III <=> Fe-coproporphyrin III. Fe-coproporphyrin III + 2 H+ <=> Coproporphyrin III + Fe2+ (R11329, EC 4.99.1.9). Catalysed by protoporphyrin/coproporphyrin ferrochelatase: hemH (CCHOA_05995).
Step 9: Fe-coproporphyrin III <=> Heme. Fe-coproporphyrin III + 2 Hydrogen peroxide <=> Heme + 2 CO2 + 4 H2O (R11522, EC 1.3.98.5). Catalysed by hydrogen peroxide-dependent heme synthase: CCHOA_06650.

## Deoxyribonucleotide biosynthesis, ADP/GDP/CDP/UDP => dATP/dGTP/dCTP/dUTP (module M00053, complete in this genome)
Step 1: ADP <=> dADP. dADP + Thioredoxin disulfide + H2O <=> Thioredoxin + ADP (R02017, EC 1.17.4.1). Catalysed by ribonucleoside-diphosphate reductase alpha chain: nrdE2 (CCHOA_02270); ribonucleoside-diphosphate reductase beta chain: nrdF2 (CCHOA_09035).
Step 2: dADP <=> dATP. ATP + dADP <=> ADP + dATP (R01137, EC 2.7.4.6). Catalysed by nucleoside-diphosphate kinase: ndk (CCHOA_08645).
Step 3: New starting compound: GDP <=> dGDP. dGDP + Thioredoxin disulfide + H2O <=> GDP + Thioredoxin (R02019, EC 1.17.4.1). Catalysed by ribonucleoside-diphosphate reductase alpha chain: nrdE2; ribonucleoside-diphosphate reductase beta chain: nrdF2.
Step 4: dGDP <=> dGTP. ATP + dGDP <=> ADP + dGTP (R01857, EC 2.7.4.6). Catalysed by nucleoside-diphosphate kinase: ndk.
Step 5: New starting compound: CDP <=> dCDP. dCDP + Thioredoxin disulfide + H2O <=> Thioredoxin + CDP (R02024, EC 1.17.4.1). Catalysed by ribonucleoside-diphosphate reductase alpha chain: nrdE2; ribonucleoside-diphosphate reductase beta chain: nrdF2.
Step 6: dCDP <=> dCTP. ATP + dCDP <=> ADP + dCTP (R02326, EC 2.7.4.6). Catalysed by nucleoside-diphosphate kinase: ndk.
Step 7: New starting compound: UDP <=> dUDP. dUDP + Thioredoxin disulfide + H2O <=> Thioredoxin + UDP (R02018, EC 1.17.4.1). Catalysed by ribonucleoside-diphosphate reductase alpha chain: nrdE2; ribonucleoside-diphosphate reductase beta chain: nrdF2.
Step 8: dUDP <=> dUTP. ATP + dUDP <=> ADP + dUTP (R02331, EC 2.7.4.6). Catalysed by nucleoside-diphosphate kinase: ndk.

## Pyrimidine deoxyribonucleotide biosynthesis, UDP => dTTP (module M00938, complete in this genome)
Step 1: UDP <=> dUDP. Reaction R02018 (nrdE2, nrdF2), as in step 7 of module M00053.
Step 2: dUDP <=> dUTP. Reaction R02331 (ndk), as in step 8 of module M00053.
Step 3: dUTP <=> dUMP. dUTP + H2O <=> dUMP + Diphosphate (R02100, EC 3.6.1.23). Catalysed by dUTP diphosphatase: dut (CCHOA_06680).
Step 4: dUMP <=> dTMP. dUMP + 5,10-Methylenetetrahydrofolate <=> Dihydrofolate + dTMP (R02101, EC 2.1.1.45). Catalysed by thymidylate synthase: thyA (CCHOA_03200). Alternatively: 5,10-Methylenetetrahydrofolate + dUMP + NADPH + H+ <=> Tetrahydrofolate + dTMP + NADP+ (R06613, EC 2.1.1.148). Catalysed by thymidylate synthase (FAD): thyX (CCHOA_07050).
Step 5: dTMP <=> dTDP. ATP + dTMP <=> ADP + dTDP (R02094, EC 2.7.4.9). Catalysed by dTMP kinase: tmk (CCHOA_02480).
Step 6: dTDP <=> dTTP. ATP + dTDP <=> ADP + dTTP (R02093, EC 2.7.4.6). Catalysed by nucleoside-diphosphate kinase: ndk.

## UDP-MurNAc biosynthesis, Fru-6P => UDP-MurNAc (module M00995, complete in this genome)
Step 1: D-Fructose 6-phosphate <=> D-Glucosamine 6-phosphate. L-Glutamine + D-Fructose 6-phosphate <=> L-Glutamate + D-Glucosamine 6-phosphate (R00768, EC 2.6.1.16). Catalysed by glutamine---fructose-6-phosphate transaminase (isomerizing): glmS2 (CCHOA_09405).
Step 2: D-Glucosamine 6-phosphate <=> alpha-D-Glucosamine 1-phosphate. alpha-D-Glucosamine 1-phosphate <=> D-Glucosamine 6-phosphate (R02060, EC 5.4.2.10). Catalysed by phosphoglucosamine mutase: glmM (CCHOA_00515).
Step 3: alpha-D-Glucosamine 1-phosphate <=> N-Acetyl-alpha-D-glucosamine 1-phosphate. Acetyl-CoA + alpha-D-Glucosamine 1-phosphate <=> CoA + N-Acetyl-alpha-D-glucosamine 1-phosphate (R05332, EC 2.3.1.157). Catalysed by bifunctional UDP-N-acetylglucosamine pyrophosphorylase / glucosamine-1-phosphate N-acetyltransferase: glmU (CCHOA_03655).
Step 4: N-Acetyl-alpha-D-glucosamine 1-phosphate <=> UDP-N-acetyl-alpha-D-glucosamine. UTP + N-Acetyl-alpha-D-glucosamine 1-phosphate <=> Diphosphate + UDP-N-acetyl-alpha-D-glucosamine (R00416, EC 2.7.7.23). Catalysed by bifunctional UDP-N-acetylglucosamine pyrophosphorylase / glucosamine-1-phosphate N-acetyltransferase: glmU.
Step 5: UDP-N-acetyl-alpha-D-glucosamine <=> UDP-N-acetyl-3-(1-carboxyvinyl)-D-glucosamine. Phosphoenolpyruvate + UDP-N-acetyl-alpha-D-glucosamine <=> UDP-N-acetyl-3-(1-carboxyvinyl)-D-glucosamine + Orthophosphate (R00660, EC 2.5.1.7). Catalysed by UDP-N-acetylglucosamine 1-carboxyvinyltransferase: murA (CCHOA_02150).
Step 6: UDP-N-acetyl-3-(1-carboxyvinyl)-D-glucosamine <=> UDP-N-acetylmuramate. UDP-N-acetylmuramate + NAD+ <=> UDP-N-acetyl-3-(1-carboxyvinyl)-D-glucosamine + NADH + H+ (R03191, EC 1.3.1.98). Catalysed by UDP-N-acetylmuramate dehydrogenase: murB (CCHOA_10595). Alternatively: UDP-N-acetylmuramate + NADP+ <=> UDP-N-acetyl-3-(1-carboxyvinyl)-D-glucosamine + NADPH + H+ (R03192, EC 1.3.1.98). Catalysed by UDP-N-acetylmuramate dehydrogenase: murB.

## Tryptophan biosynthesis, chorismate => tryptophan (module M00023, complete in this genome)
Step 1: Chorismate <=> Anthranilate. Chorismate + Ammonia <=> Anthranilate + Pyruvate + H2O (R00985, EC 4.1.3.27). Catalysed by anthranilate synthase component I: trpE (CCHOA_11695); anthranilate synthase/phosphoribosyltransferase: trpGD (CCHOA_11700). Alternatively: Chorismate + L-Glutamine <=> Anthranilate + Pyruvate + L-Glutamate (R00986, EC 4.1.3.27). Catalysed by anthranilate synthase component I: trpE; anthranilate synthase/phosphoribosyltransferase: trpGD.
Step 2: Anthranilate <=> N-(5-Phospho-D-ribosyl)anthranilate. N-(5-Phospho-D-ribosyl)anthranilate + Diphosphate <=> Anthranilate + 5-Phospho-alpha-D-ribose 1-diphosphate (R01073, EC 2.4.2.18). Catalysed by anthranilate synthase/phosphoribosyltransferase: trpGD.
Step 3: N-(5-Phospho-D-ribosyl)anthranilate <=> 1-(2-Carboxyphenylamino)-1-deoxy-D-ribulose 5-phosphate (R03509, EC 5.3.1.24). Catalysed by indole-3-glycerol phosphate synthase / phosphoribosylanthranilate isomerase: trpC2 (CCHOA_11705); phosphoribosyl isomerase A: hisA.
Step 4: 1-(2-Carboxyphenylamino)-1-deoxy-D-ribulose 5-phosphate <=> Indoleglycerol phosphate. 1-(2-Carboxyphenylamino)-1-deoxy-D-ribulose 5-phosphate <=> Indoleglycerol phosphate + CO2 + H2O (R03508, EC 4.1.1.48). Catalysed by indole-3-glycerol phosphate synthase: trpC1 (CCHOA_02960); indole-3-glycerol phosphate synthase / phosphoribosylanthranilate isomerase: trpC2.
Step 5: Indoleglycerol phosphate <=> L-Tryptophan. L-Serine + Indoleglycerol phosphate <=> L-Tryptophan + D-Glyceraldehyde 3-phosphate + H2O (R02722, EC 4.2.1.20). Catalysed by tryptophan synthase alpha chain: trpA (CCHOA_11715); tryptophan synthase beta chain: trpB1 (CCHOA_04435), trpB2 (CCHOA_11720).

## Threonine biosynthesis, aspartate => homoserine => threonine (module M00018, complete in this genome)
Step 1: L-Aspartate <=> 4-Phospho-L-aspartate. Reaction R00480 (lysC), as in step 1 of module M00016.
Step 2: 4-Phospho-L-aspartate <=> L-Aspartate 4-semialdehyde. Reaction R02291 (asd), as in step 2 of module M00016.
Step 3: L-Aspartate 4-semialdehyde <=> L-Homoserine. L-Homoserine + NAD+ <=> L-Aspartate 4-semialdehyde + NADH + H+ (R01773, EC 1.1.1.3). Catalysed by homoserine dehydrogenase: hom (CCHOA_04485). Alternatively: L-Homoserine + NADP+ <=> L-Aspartate 4-semialdehyde + NADPH + H+ (R01775, EC 1.1.1.3). Catalysed by homoserine dehydrogenase: hom.
Step 4: L-Homoserine <=> O-Phospho-L-homoserine. ATP + L-Homoserine <=> ADP + O-Phospho-L-homoserine (R01771, EC 2.7.1.39). Catalysed by homoserine kinase: thrB (CCHOA_04490).
Step 5: O-Phospho-L-homoserine <=> L-Threonine. O-Phospho-L-homoserine + H2O <=> L-Threonine + Orthophosphate (R01466, EC 4.2.3.1). Catalysed by threonine synthase: thrC (CCHOA_05225).

## Mycolic acid biosynthesis, meromycolic acid + alpha-carboxyacyl-CoA + trehalose => TMM => TDM/mAGP/GMM (module M00887, complete in this genome)
Step 1: Very-long-chain acyl-CoA <=> Very-long-chain alpha-carboxyacyl-CoA. ATP + Very-long-chain acyl-CoA + HCO3- <=> ADP + Orthophosphate + Very-long-chain alpha-carboxyacyl-CoA (R13256, EC 6.4.1.-). Catalysed by acetyl-CoA/propionyl-CoA/long-chain acyl-CoA carboxylase, biotin carboxylase, biotin carboxyl carrier protein: accC (CCHOA_02305); long-chain acyl-CoA carboxylase carboxyl transferase subunit: accD1 (CCHOA_00690); propionyl-CoA/long-chain acyl-CoA carboxylase carboxyl transferase subunit: accD2 (CCHOA_02345), accD3 (CCHOA_02350); acyl-CoA carboxylase epsilon subunit: CCHOA_02340.
Step 2: New starting compound: Meromycolic acid <=> Meromycoloyl-[acp Pks13]. ATP + Meromycolic acid + Acyl-carrier protein <=> AMP + Diphosphate + Meromycoloyl-[acp Pks13] (R13274, EC 6.2.1.-). Catalysed by fatty acyl-AMP ligase FadD32: CCHOA_00620, CCHOA_00630.
Step 3: Meromycoloyl-[acp Pks13] + Very-long-chain alpha-carboxyacyl-CoA + alpha,alpha-Trehalose <=> Trehalose mycolic-beta-ketoester. Meromycoloyl-[acp] + Very-long-chain alpha-carboxyacyl-CoA + alpha,alpha-Trehalose <=> Trehalose mycolic-beta-ketoester + CoA + CO2 + Acyl-carrier protein (R13275). Catalysed by polyketide synthase 13: ppsA (CCHOA_00635).
Step 4: Trehalose mycolic-beta-ketoester <=> Trehalose monomycolate. Trehalose monomycolate + NADP+ <=> Trehalose mycolic-beta-ketoester + NADPH + H+ (R13276). Catalysed by mycolic acid reductase: ydfG (CCHOA_08850).
Step 5: Trehalose monomycolate <=> Trehalose dimycolate. 2 Trehalose monomycolate <=> alpha,alpha-Trehalose + Trehalose dimycolate (R13277, EC 2.3.1.122). Catalysed by diacylglycerol O-acyltransferase / trehalose O-mycolyltransferase / mycolyltransferase Ag85: fbpC1 (CCHOA_00080), fbpC2 (CCHOA_00600).
Step 6: From the product of step 4: Trehalose monomycolate <=> mAGP. Trehalose monomycolate + AGP <=> alpha,alpha-Trehalose + mAGP (R13278, EC 2.3.1.-). Catalysed by diacylglycerol O-acyltransferase / trehalose O-mycolyltransferase / mycolyltransferase Ag85: fbpC1, fbpC2.
Step 7: From the product of step 4: Trehalose monomycolate + D-Glucose <=> Glucose monomycolate. Trehalose monomycolate + D-Glucose <=> alpha,alpha-Trehalose + Glucose monomycolate (R13280, EC 2.3.1.-). Catalysed by diacylglycerol O-acyltransferase / trehalose O-mycolyltransferase / mycolyltransferase Ag85: fbpC1, fbpC2.

## Ornithine biosynthesis, glutamate => ornithine (module M00028, complete in this genome)
Step 1: L-Glutamate <=> N-Acetyl-L-glutamate. Acetyl-CoA + L-Glutamate <=> CoA + N-Acetyl-L-glutamate (R00259, EC 2.3.1.1). Catalysed by glutamate N-acetyltransferase / amino-acid N-acetyltransferase: argJ (CCHOA_05315); N-acetylglutamate synthase: mshD1 (CCHOA_01340).
Step 2: N-Acetyl-L-glutamate <=> N-Acetyl-L-glutamate 5-phosphate. ATP + N-Acetyl-L-glutamate <=> ADP + N-Acetyl-L-glutamate 5-phosphate (R02649, EC 2.7.2.8). Catalysed by acetylglutamate kinase: argB (CCHOA_05320).
Step 3: N-Acetyl-L-glutamate 5-phosphate <=> N-Acetyl-L-glutamate 5-semialdehyde. N-Acetyl-L-glutamate 5-semialdehyde + Orthophosphate + NADP+ <=> N-Acetyl-L-glutamate 5-phosphate + NADPH + H+ (R03443, EC 1.2.1.38). Catalysed by N-acetyl-gamma-glutamyl-phosphate reductase: argC (CCHOA_05310).
Step 4: N-Acetyl-L-glutamate 5-semialdehyde <=> N-Acetylornithine. N-Acetylornithine + 2-Oxoglutarate <=> N-Acetyl-L-glutamate 5-semialdehyde + L-Glutamate (R02283, EC 2.6.1.11). Catalysed by acetylornithine/N-succinyldiaminopimelate aminotransferase: argD.
Step 5: N-Acetylornithine <=> L-Ornithine. N-Acetylornithine + L-Glutamate <=> L-Ornithine + N-Acetyl-L-glutamate (R02282, EC 2.3.1.35). Catalysed by glutamate N-acetyltransferase / amino-acid N-acetyltransferase: argJ.

## Guanine ribonucleotide biosynthesis, IMP => GDP,GTP (module M00050, complete in this genome)
Step 1: IMP <=> Xanthosine 5'-phosphate. IMP + NAD+ + H2O <=> Xanthosine 5'-phosphate + NADH + H+ (R01130, EC 1.1.1.205). Catalysed by IMP dehydrogenase: CCHOA_09290, guaB3 (CCHOA_09295).
Step 2: Xanthosine 5'-phosphate <=> GMP. ATP + Xanthosine 5'-phosphate + Ammonia <=> AMP + Diphosphate + GMP (R01230, EC 6.3.5.2). Catalysed by GMP synthase (glutamine-hydrolysing): guaA1 (CCHOA_06040), guaA2 (CCHOA_09280). Alternatively: ATP + Xanthosine 5'-phosphate + L-Glutamine + H2O <=> AMP + Diphosphate + GMP + L-Glutamate (R01231, EC 6.3.5.2). Catalysed by GMP synthase (glutamine-hydrolysing): guaA1, guaA2.
Step 3: GMP <=> GDP. ATP + GMP <=> ADP + GDP (R00332, EC 2.7.4.8). Catalysed by guanylate kinase: gmk (CCHOA_06270).
Step 4: GDP <=> GTP. ATP + GDP <=> ADP + GTP (R00330, EC 2.7.4.6). Catalysed by nucleoside-diphosphate kinase: ndk.

## Coenzyme A biosynthesis, pantothenate => CoA (module M00120, complete in this genome)
Step 1: Pantothenate <=> D-4'-Phosphopantothenate. ATP + Pantothenate <=> ADP + D-4'-Phosphopantothenate (R03018, EC 2.7.1.33). Catalysed by type I pantothenate kinase: coaA (CCHOA_03775).
Step 2: D-4'-Phosphopantothenate <=> (R)-4'-Phosphopantothenoyl-L-cysteine. CTP + D-4'-Phosphopantothenate + L-Cysteine <=> CMP + Diphosphate + (R)-4'-Phosphopantothenoyl-L-cysteine (R04231, EC 6.3.2.5). Catalysed by phosphopantothenoylcysteine decarboxylase / phosphopantothenate---cysteine ligase: coaBC (CCHOA_06260).
Step 3: (R)-4'-Phosphopantothenoyl-L-cysteine <=> Pantetheine 4'-phosphate. (R)-4'-Phosphopantothenoyl-L-cysteine <=> Pantetheine 4'-phosphate + CO2 (R03269, EC 4.1.1.36). Catalysed by phosphopantothenoylcysteine decarboxylase / phosphopantothenate---cysteine ligase: coaBC.
Step 4: Pantetheine 4'-phosphate <=> Dephospho-CoA. ATP + Pantetheine 4'-phosphate <=> Diphosphate + Dephospho-CoA (R03035, EC 2.7.7.3). Catalysed by pantetheine-phosphate adenylyltransferase: coaD (CCHOA_05050).
Step 5: Dephospho-CoA <=> CoA. ATP + Dephospho-CoA <=> ADP + CoA (R00130, EC 2.7.1.24). Catalysed by dephospho-CoA kinase: coaE (CCHOA_05205).

## Galactofuranan biosynthesis, decaprenyl phosphate + UDP-GlcNAc (+ dTDP-Rha/UDP-Galf) => GL-5 (module M00888, complete in this genome)
Step 1: Decaprenol phosphate + UDP-N-acetyl-D-glucosamine <=> GlcNAc-pyrophosphoryldecaprenol. UDP-N-acetyl-D-glucosamine + Decaprenol phosphate <=> UMP + GlcNAc-pyrophosphoryldecaprenol (R12075, EC 2.7.8.35). Catalysed by UDP-GlcNAc:undecaprenyl-phosphate/decaprenyl-phosphate GlcNAc-1-phosphate transferase: wecA (CCHOA_04565).
Step 2: GlcNAc-pyrophosphoryldecaprenol + dTDP-L-rhamnose <=> Rhamnosyl-N-acetyl-glucosaminyl-decaprenyl diphosphate. dTDP-L-rhamnose + GlcNAc-pyrophosphoryldecaprenol <=> dTDP + Rhamnosyl-N-acetyl-glucosaminyl-decaprenyl diphosphate (R12077, EC 2.4.1.289). Catalysed by N-acetylglucosaminyl-diphospho-decaprenol L-rhamnosyltransferase: wbbL (CCHOA_02425).
Step 3: Rhamnosyl-N-acetyl-glucosaminyl-decaprenyl diphosphate + UDP-alpha-D-galactofuranose <=> Glycolipid 3. UDP-alpha-D-galactofuranose + Rhamnosyl-N-acetyl-glucosaminyl-decaprenyl diphosphate <=> UDP + Glycolipid 3 (R12078, EC 2.4.1.287). Catalysed by rhamnopyranosyl-N-acetylglucosaminyl-diphospho-decaprenol beta-1,3/1,4-galactofuranosyltransferase: glfT2 (CCHOA_11345).
Step 4: Glycolipid 3 <=> Glycolipid 4. UDP-alpha-D-galactofuranose + Glycolipid 3 <=> UDP + Glycolipid 4 (R12079, EC 2.4.1.287). Catalysed by rhamnopyranosyl-N-acetylglucosaminyl-diphospho-decaprenol beta-1,3/1,4-galactofuranosyltransferase: glfT2.
Step 5: Glycolipid 4 <=> Glycolipid 5. UDP-alpha-D-galactofuranose + Glycolipid 4 <=> UDP + Glycolipid 5 (R12080, EC 2.4.1.288). Catalysed by galactofuranosylgalactofuranosylrhamnosyl-N-acetylglucosaminyl-diphospho-decaprenol beta-1,5/1,6-galactofuranosyltransferase: glfT1 (CCHOA_00585).

## Adenine ribonucleotide biosynthesis, IMP => ADP,ATP (module M00049, complete in this genome)
Step 1: IMP <=> N6-(1,2-Dicarboxyethyl)-AMP. GTP + IMP + L-Aspartate <=> GDP + Orthophosphate + N6-(1,2-Dicarboxyethyl)-AMP (R01135, EC 6.3.4.4). Catalysed by adenylosuccinate synthase: purA (CCHOA_01135).
Step 2: N6-(1,2-Dicarboxyethyl)-AMP <=> AMP. N6-(1,2-Dicarboxyethyl)-AMP <=> Fumarate + AMP (R01083, EC 4.3.2.2). Catalysed by adenylosuccinate lyase: purB.
Step 3: AMP <=> ADP. ATP + AMP <=> 2 ADP (R00127, EC 2.7.4.3). Catalysed by adenylate kinase: adk (CCHOA_09545).
Step 4: ADP <=> ATP. ATP + NDP <=> ADP + Nucleoside triphosphate (R00331, EC 2.7.4.6). Catalysed by nucleoside-diphosphate kinase: ndk.

## UDP-Glc biosynthesis, Glc => UDP-Glc (module M00549, complete in this genome)
Step 1: alpha-D-Glucose <=> alpha-D-Glucose 6-phosphate. Reaction R01786 (glcK, bglK, glkA), as in step 1 of module M00001. Alternatively: Reaction R02189 (ppgK), as in step 1 of module M00001.
Step 2: alpha-D-Glucose 6-phosphate <=> D-Glucose 1-phosphate. D-Glucose 1-phosphate <=> alpha-D-Glucose 6-phosphate (R00959, EC 5.4.2.2). Catalysed by phosphoglucomutase: pgm (CCHOA_02185).
Step 3: D-Glucose 1-phosphate <=> UDP-glucose. UTP + D-Glucose 1-phosphate <=> Diphosphate + UDP-glucose (R00289, EC 2.7.7.9). Catalysed by UTP--glucose-1-phosphate uridylyltransferase: gtaB (CCHOA_03385).

## Galactose degradation, Leloir pathway, galactose => alpha-D-glucose-1P (module M00632, complete in this genome)
Step 1: D-Galactose <=> alpha-D-Galactose (R10619, EC 5.1.3.3). Catalysed by aldose 1-epimerase: galM (CCHOA_03100).
Step 2: alpha-D-Galactose <=> alpha-D-Galactose 1-phosphate. ATP + alpha-D-Galactose <=> ADP + alpha-D-Galactose 1-phosphate (R01092, EC 2.7.1.6). Catalysed by galactokinase: galK (CCHOA_07070), CCHOA_08080.
Step 3: alpha-D-Galactose 1-phosphate + UDP-glucose <=> UDP-alpha-D-galactose + D-Glucose 1-phosphate. UDP-glucose + alpha-D-Galactose 1-phosphate <=> D-Glucose 1-phosphate + UDP-alpha-D-galactose (R00955, EC 2.7.7.12). Catalysed by UDPglucose--hexose-1-phosphate uridylyltransferase: galT (CCHOA_07075).
Step 4: UDP-alpha-D-galactose <=> UDP-glucose. UDP-glucose <=> UDP-alpha-D-galactose (R00291, EC 5.1.3.2). Catalysed by UDP-glucose 4-epimerase: galE1 (CCHOA_03515), galE2 (CCHOA_06765).

## Leucine biosynthesis, 2-oxoisovalerate => 2-oxoisocaproate (module M00432, complete in this genome)
Step 1: 3-Methyl-2-oxobutanoic acid + Acetyl-CoA <=> alpha-Isopropylmalate. alpha-Isopropylmalate + CoA <=> Acetyl-CoA + 3-Methyl-2-oxobutanoic acid + H2O (R01213, EC 2.3.3.13). Catalysed by 2-isopropylmalate synthase: leuA (CCHOA_11110).
Step 2: alpha-Isopropylmalate => (2R,3S)-3-Isopropylmalate. alpha-Isopropylmalate <=> 2-Isopropylmaleate + H2O (R03968, EC 4.2.1.33). Catalysed by 3-isopropylmalate/(R)-2-methylmalate dehydratase large subunit: leuC (CCHOA_04985); 3-isopropylmalate/(R)-2-methylmalate dehydratase small subunit: leuD (CCHOA_04990). Then: (2R,3S)-3-Isopropylmalate <=> 2-Isopropylmaleate + H2O (R04001, EC 4.2.1.33). Catalysed by 3-isopropylmalate/(R)-2-methylmalate dehydratase large subunit: leuC; 3-isopropylmalate/(R)-2-methylmalate dehydratase small subunit: leuD.
Step 3: (2R,3S)-3-Isopropylmalate <=> 4-Methyl-2-oxopentanoate. (2R,3S)-3-Isopropylmalate + NAD+ <=> (2S)-2-Isopropyl-3-oxosuccinate + NADH + H+ (R04426, EC 1.1.1.85). Catalysed by 3-isopropylmalate dehydrogenase: leuB (CCHOA_04920). Then: 4-Methyl-2-oxopentanoate + CO2 <=> (2S)-2-Isopropyl-3-oxosuccinate (R01652). Non-enzymatic.

## Lipoic acid biosynthesis, plants and bacteria, octanoyl-ACP => dihydrolipoyl-E2/H (module M00881, complete in this genome)
Step 1: Octanoyl-[acp] <=> [Lipoyl-carrier protein E2]-N6-octanoyl-L-lysine. Octanoyl-[acp] + Lipoyl-carrier protein E2 <=> [Lipoyl-carrier protein E2]-N6-octanoyl-L-lysine + Acyl-carrier protein (R12427, EC 2.3.1.181). Catalysed by lipoyl(octanoyl) transferase: lipB (CCHOA_08000).
Step 2: [Lipoyl-carrier protein E2]-N6-octanoyl-L-lysine <=> Enzyme N6-(dihydrolipoyl)lysine. [Lipoyl-carrier protein E2]-N6-octanoyl-L-lysine + [Fe-S] cluster scaffold protein carrying a [4Fe-4S]2+ cluster + 2 S-Adenosyl-L-methionine + 2 Reduced [2Fe-2S] ferredoxin + 8 H+ <=> Enzyme N6-(dihydrolipoyl)lysine + [Fe-S] cluster scaffold protein + 2 Hydrogen sulfide + 4 Fe2+ + 2 L-Methionine + 2 5'-Deoxyadenosine + 2 Oxidized [2Fe-2S] ferredoxin (R12423, EC 2.8.1.8). Catalysed by lipoyl synthase: lipA (CCHOA_08005).
Step 3: From the substrate of step 1: Octanoyl-[acp] <=> [Glycine cleavage system H]-N6-octanoyl-L-lysine. Octanoyl-[acp] + Glycine cleavage system H <=> [Glycine cleavage system H]-N6-octanoyl-L-lysine + Acyl-carrier protein (R12428, EC 2.3.1.181). Catalysed by lipoyl(octanoyl) transferase: lipB.
Step 4: [Glycine cleavage system H]-N6-octanoyl-L-lysine <=> Dihydrolipoylprotein. [Glycine cleavage system H]-N6-octanoyl-L-lysine + [Fe-S] cluster scaffold protein carrying a [4Fe-4S]2+ cluster + 2 S-Adenosyl-L-methionine + 2 Reduced [2Fe-2S] ferredoxin + 8 H+ <=> Dihydrolipoylprotein + [Fe-S] cluster scaffold protein + 2 Hydrogen sulfide + 4 Fe2+ + 2 L-Methionine + 2 5'-Deoxyadenosine + 2 Oxidized [2Fe-2S] ferredoxin (R12424, EC 2.8.1.8). Catalysed by lipoyl synthase: lipA.

## Thiamine salvage pathway, HMP/HET => TMP (module M00899, complete in this genome)
Step 1: 5-(2-Hydroxyethyl)-4-methylthiazole <=> 4-Methyl-5-(2-phosphooxyethyl)thiazole. ATP + 5-(2-Hydroxyethyl)-4-methylthiazole <=> ADP + 4-Methyl-5-(2-phosphooxyethyl)thiazole (R04448, EC 2.7.1.50). Catalysed by hydroxyethylthiazole kinase: thiM (CCHOA_05605).
Step 2: New starting compound: 4-Amino-5-hydroxymethyl-2-methylpyrimidine <=> 4-Amino-2-methyl-5-(phosphooxymethyl)pyrimidine. ATP + 4-Amino-5-hydroxymethyl-2-methylpyrimidine <=> ADP + 4-Amino-2-methyl-5-(phosphooxymethyl)pyrimidine (R03471, EC 2.7.1.49). Catalysed by hydroxymethylpyrimidine/phosphomethylpyrimidine kinase: thiD (CCHOA_05595).
Step 3: 4-Amino-2-methyl-5-(phosphooxymethyl)pyrimidine <=> 4-Amino-5-hydroxymethyl-2-methylpyrimidine diphosphate. ATP + 4-Amino-2-methyl-5-(phosphooxymethyl)pyrimidine <=> ADP + 4-Amino-5-hydroxymethyl-2-methylpyrimidine diphosphate (R04509, EC 2.7.4.7). Catalysed by hydroxymethylpyrimidine/phosphomethylpyrimidine kinase: thiD.
Step 4: 4-Amino-5-hydroxymethyl-2-methylpyrimidine diphosphate + 4-Methyl-5-(2-phosphooxyethyl)thiazole <=> Thiamin monophosphate. 4-Amino-5-hydroxymethyl-2-methylpyrimidine diphosphate + 4-Methyl-5-(2-phosphooxyethyl)thiazole <=> Diphosphate + Thiamin monophosphate (R03223, EC 2.5.1.3). Catalysed by thiamine-phosphate pyrophosphorylase: thiE (CCHOA_05600).

## Serine biosynthesis, glycerate-3P => serine (module M00020, complete in this genome)
Step 1: 3-Phospho-D-glycerate <=> 3-Phosphonooxypyruvate. 3-Phospho-D-glycerate + NAD+ <=> 3-Phosphonooxypyruvate + NADH + H+ (R01513, EC 1.1.1.95). Catalysed by D-3-phosphoglycerate dehydrogenase / 2-oxoglutarate reductase: serA (CCHOA_04905).
Step 2: 3-Phosphonooxypyruvate <=> O-Phospho-L-serine. O-Phospho-L-serine + 2-Oxoglutarate <=> 3-Phosphonooxypyruvate + L-Glutamate (R04173, EC 2.6.1.52). Catalysed by phosphoserine aminotransferase: serC (CCHOA_03090).
Step 3: O-Phospho-L-serine <=> L-Serine. O-Phospho-L-serine + H2O <=> L-Serine + Orthophosphate (R00582, EC 3.1.3.3). Catalysed by phosphoserine phosphatase: serB1 (CCHOA_09020).

## C10-C20 isoprenoid biosynthesis, bacteria (module M00364, complete in this genome)
Step 1: Dimethylallyl diphosphate + Isopentenyl diphosphate <=> Geranyl diphosphate. Dimethylallyl diphosphate + Isopentenyl diphosphate <=> Diphosphate + Geranyl diphosphate (R01658, EC 2.5.1.1). Catalysed by geranylgeranyl diphosphate synthase, type I: CCHOA_07845.
Step 2: Geranyl diphosphate + Isopentenyl diphosphate <=> trans,trans-Farnesyl diphosphate. Geranyl diphosphate + Isopentenyl diphosphate <=> Diphosphate + trans,trans-Farnesyl diphosphate (R02003, EC 2.5.1.10). Catalysed by geranylgeranyl diphosphate synthase, type I: CCHOA_07845.
Step 3: trans,trans-Farnesyl diphosphate + Isopentenyl diphosphate <=> Geranylgeranyl diphosphate. trans,trans-Farnesyl diphosphate + Isopentenyl diphosphate <=> Diphosphate + Geranylgeranyl diphosphate (R02061, EC 2.5.1.29). Catalysed by geranylgeranyl diphosphate synthase, type I: CCHOA_07845.

## Proline biosynthesis, glutamate => proline (module M00015, complete in this genome)
Step 1: L-Glutamate <=> L-Glutamyl 5-phosphate. ATP + L-Glutamate <=> ADP + L-Glutamyl 5-phosphate (R00239, EC 2.7.2.11). Catalysed by glutamate 5-kinase: proB (CCHOA_08615).
Step 2: L-Glutamyl 5-phosphate <=> L-Glutamate 5-semialdehyde. L-Glutamate 5-semialdehyde + Orthophosphate + NADP+ <=> L-Glutamyl 5-phosphate + NADPH + H+ (R03313, EC 1.2.1.41). Catalysed by glutamate-5-semialdehyde dehydrogenase: proA (CCHOA_08605).
Step 3: L-Glutamate 5-semialdehyde <=> (S)-1-Pyrroline-5-carboxylate. L-Glutamate 5-semialdehyde <=> (S)-1-Pyrroline-5-carboxylate + H2O (R03314). Non-enzymatic.
Step 4: (S)-1-Pyrroline-5-carboxylate <=> L-Proline. L-Proline + NADP+ <=> (S)-1-Pyrroline-5-carboxylate + NADPH + H+ (R01251, EC 1.5.1.2). Catalysed by pyrroline-5-carboxylate reductase: proC (CCHOA_10540).

## Propanoyl-CoA metabolism, propanoyl-CoA => succinyl-CoA (module M00741, complete in this genome)
Step 1: Propanoyl-CoA <=> (S)-Methylmalonyl-CoA. ATP + Propanoyl-CoA + HCO3- <=> ADP + Orthophosphate + (S)-Methylmalonyl-CoA (R01859, EC 6.4.1.3). Catalysed by acetyl-CoA/propionyl-CoA/long-chain acyl-CoA carboxylase, biotin carboxylase, biotin carboxyl carrier protein: accC; propionyl-CoA/long-chain acyl-CoA carboxylase carboxyl transferase subunit: accD2, accD3; acyl-CoA carboxylase epsilon subunit: CCHOA_02340.
Step 2: (S)-Methylmalonyl-CoA <=> (R)-Methylmalonyl-CoA. (R)-Methylmalonyl-CoA <=> (S)-Methylmalonyl-CoA (R02765, EC 5.1.99.1). Catalysed by methylmalonyl-CoA/ethylmalonyl-CoA epimerase: CCHOA_04640.
Step 3: (R)-Methylmalonyl-CoA <=> Succinyl-CoA (R00833, EC 5.4.99.2). Catalysed by methylmalonyl-CoA mutase: mutB (CCHOA_05950), mutA (CCHOA_05955).

## Arginine biosynthesis, ornithine => arginine (module M00844, complete in this genome)
Step 1: Carbamoyl phosphate + L-Ornithine <=> L-Citrulline. Carbamoyl phosphate + L-Ornithine <=> Orthophosphate + L-Citrulline (R01398, EC 2.1.3.3). Catalysed by ornithine carbamoyltransferase: argF (CCHOA_05330).
Step 2: L-Citrulline + L-Aspartate <=> N-(L-Arginino)succinate. ATP + L-Citrulline + L-Aspartate <=> AMP + Diphosphate + N-(L-Arginino)succinate (R01954, EC 6.3.4.5). Catalysed by argininosuccinate synthase: argG (CCHOA_05345).
Step 3: N-(L-Arginino)succinate <=> L-Arginine + Fumarate. N-(L-Arginino)succinate <=> Fumarate + L-Arginine (R01086, EC 4.3.2.1). Catalysed by argininosuccinate lyase: argH (CCHOA_05350).
